Cardiolipin Biosynthesis CL(22:6(4Z,7Z,10Z,13Z,16Z,19Z)/18:1(9Z)/16:0/22:5(7Z,10Z,13Z,16Z,19Z)) (SMP0241621)

Organism: Homo sapiens
Category: Metabolite Pathway / Metabolic

Summary:
Cardiolipin (CL) is an important component of the inner mitochondrial membrane where it constitutes about 20% of the total lipid composition. It is essential for the optimal function of numerous enzymes that are involved in mitochondrial energy metabolism (Wikipedia). Cardiolipin biosynthesis occurs mainly in the mitochondria, but there also exists an alternative synthesis route for CDP-diacylglycerol that takes place in the endoplasmic reticulum. This second route may supplement this pathway. All membrane-localized enzymes are coloured dark green in the image. First, dihydroxyacetone phosphate (or glycerone phosphate) from glycolysis is used by the cytosolic enzyme glycerol-3-phosphate dehydrogenase [NAD(+)] to synthesize sn-glycerol 3-phosphate. Second, the mitochondrial outer membrane enzyme glycerol-3-phosphate acyltransferase esterifies an acyl-group to the sn-1 position of sn-glycerol 3-phosphate to form 1-acyl-sn-glycerol 3-phosphate (lysophosphatidic acid or LPA). Third, the enzyme 1-acyl-sn-glycerol-3-phosphate acyltransferase converts LPA into phosphatidic acid (PA or 1,2-diacyl-sn-glycerol 3-phosphate) by esterifying an acyl-group to the sn-2 position of the glycerol backbone. PA is then transferred to the inner mitochondrial membrane to continue cardiolipin synthesis. Fourth, magnesium-dependent phosphatidate cytidylyltransferase catalyzes the conversion of PA into CDP-diacylglycerol. Fifth, CDP-diacylglycerol--glycerol-3-phosphate 3-phosphatidyltransferase synthesizes phosphatidylglycerophosphate (PGP). Sixth, phosphatidylglycerophosphatase and protein-tyrosine phosphatase dephosphorylates PGP to form phosphatidylglycerol (PG). Last, cardiolipin synthase catalyzes the synthesis of cardiolipin by transferring a phosphatidyl group from a second CDP-diacylglycerol to PG. It requires a divalent metal cation cofactor.

Reactions among these elements:
1. Dihydroxyacetone phosphate + NADH => Glycerol 3-phosphate + NAD; enzyme: Glycerol-3-phosphate dehydrogenase [NAD(+)], cytoplasmic (GPD1)
2. Docosahexaenoyl-CoA + Glycerol 3-phosphate => Coenzyme A + LysoPA(22:6(4Z,7Z,10Z,13Z,16Z,19Z)/0:0); enzyme: Glycerol-3-phosphate acyltransferase (GPAM)
3. LysoPA(22:6(4Z,7Z,10Z,13Z,16Z,19Z)/0:0) + Oleoyl-CoA => PA(22:6(4Z,7Z,10Z,13Z,16Z,19Z)/18:1(9Z)) + Coenzyme A; enzyme: 1-Acyl-sn-glycerol-3-phosphate acyltransferase epsilon (AGPAT5)
4. Cytidine triphosphate + PA(22:6(4Z,7Z,10Z,13Z,16Z,19Z)/18:1(9Z)) => Pyrophosphate + CDP-DG(22:6(4Z,7Z,10Z,13Z,16Z,19Z)/18:1(9Z)); enzyme: Phosphatidate cytidylyltransferase 2 (CDS2)
5. CDP-DG(22:6(4Z,7Z,10Z,13Z,16Z,19Z)/18:1(9Z)) + Glycerol 3-phosphate => PGP(22:6(4Z,7Z,10Z,13Z,16Z,19Z)/18:1(9Z)) + Cytidine monophosphate; enzyme: CDP-diacylglycerol--glycerol-3-phosphate 3-phosphatidyltransferase, mitochondrial (PGS1)

Proteins:
Glycerol-3-phosphate dehydrogenase [NAD(+)], cytoplasmic (GPD1, P21695); 1-Acyl-sn-glycerol-3-phosphate acyltransferase epsilon (AGPAT5, Q9NUQ2); Phosphatidate cytidylyltransferase 2 (CDS2, O95674); CDP-diacylglycerol--glycerol-3-phosphate 3-phosphatidyltransferase, mitochondrial (PGS1, Q32NB8); Phosphatidylglycerophosphatase and protein-tyrosine phosphatase 1 (PTPMT1, Q8WUK0); Cardiolipin synthase (CRLS1, Q9UJA2); Glycerol-3-phosphate acyltransferase

Genes in the diagram:
GPAM

Metabolites:
CDP-DG(16:0/22:5(7Z,10Z,13Z,16Z,19Z)); CDP-DG(22:6(4Z,7Z,10Z,13Z,16Z,19Z)/18:1(9Z)); Coenzyme A; Cytidine monophosphate; Cytidine triphosphate; Dihydroxyacetone phosphate; Docosahexaenoyl-CoA; Glycerol 3-phosphate; Hydrogen Ion; LysoPA(22:6(4Z,7Z,10Z,13Z,16Z,19Z)/0:0); NAD; NADH; Oleoyl-CoA; PA(22:6(4Z,7Z,10Z,13Z,16Z,19Z)/18:1(9Z)); PG(16:0/16:0); PGP(22:6(4Z,7Z,10Z,13Z,16Z,19Z)/18:1(9Z)); Phosphate; Pyrophosphate; Water

References:
PMID 16678169, PMID 21173190, PMID 22409430, PMID 18238778, PMID 16460752, PMID 24549054, PMID 7772607, PMID 14702039, PMID 17974005